One subsystem of SRR9275018.asm1 (Gibbons-Lab/2021_microbiome_course_data), a genome-scale metabolic model of an organism or community that the file does not name: 208 reactions and 95 genes (part 2 of 2).
The model file names no subsystems; reactions are grouped by the subsystem or pathway that their identifiers have in BiGG, VMH, KEGG or MetaCyc, so a group may be only a fragment of its pathway.

reaction | equation | compartment | EC | gene rule | PMID
Phosphatidate transport via ABC system (n-C12:0, periplasm) | ATP [cytosol] + H2O [cytosol] + 1,2-didodecanoyl-sn-glycerol 3-phosphate [cytosol] → ADP [cytosol] + H+ [cytosol] + 1,2-didodecanoyl-sn-glycerol 3-phosphate [periplasm] + Phosphate [cytosol] | several | - | k141_61_42 | -
Phosphatidate transport via ABC system (n-C14:0, periplasm) | ATP [cytosol] + H2O [cytosol] + 1,2-ditetradecanoyl-sn-glycerol 3-phosphate [cytosol] → ADP [cytosol] + H+ [cytosol] + 1,2-ditetradecanoyl-sn-glycerol 3-phosphate [periplasm] + Phosphate [cytosol] | several | - | k141_61_42 | -
Phosphatidate transport via ABC system (n-C14:1, periplasm) | ATP [cytosol] + H2O [cytosol] + 1,2-ditetradec-7-enoyl-sn-glycerol 3-phosphate [cytosol] → ADP [cytosol] + H+ [cytosol] + 1,2-ditetradec-7-enoyl-sn-glycerol 3-phosphate [periplasm] + Phosphate [cytosol] | several | - | k141_61_42 | -
Phosphatidate transport via ABC system (n-C16:0, periplasm) | ATP [cytosol] + H2O [cytosol] + 1,2-dihexadecanoyl-sn-glycerol 3-phosphate [cytosol] → ADP [cytosol] + H+ [cytosol] + 1,2-dihexadecanoyl-sn-glycerol 3-phosphate [periplasm] + Phosphate [cytosol] | several | - | k141_61_42 | -
Phosphatidate transport via ABC system (n-C16:1, periplasm) | ATP [cytosol] + H2O [cytosol] + 1,2-dihexadec-9-enoyl-sn-glycerol 3-phosphate [cytosol] → ADP [cytosol] + H+ [cytosol] + 1,2-dihexadec-9-enoyl-sn-glycerol 3-phosphate [periplasm] + Phosphate [cytosol] | several | - | k141_61_42 | -
Phosphatidate transport via ABC system (n-C18:0, periplasm) | ATP [cytosol] + H2O [cytosol] + 1,2-dioctadecanoyl-sn-glycerol 3-phosphate [cytosol] → ADP [cytosol] + H+ [cytosol] + 1,2-dioctadecanoyl-sn-glycerol 3-phosphate [periplasm] + Phosphate [cytosol] | several | - | k141_61_42 | -
Phosphatidate transport via ABC system (n-C18:1, periplasm) | ATP [cytosol] + H2O [cytosol] + 1,2-dioctadec-11-enoyl-sn-glycerol 3-phosphate [cytosol] → ADP [cytosol] + H+ [cytosol] + 1,2-dioctadec-11-enoyl-sn-glycerol 3-phosphate [periplasm] + Phosphate [cytosol] | several | - | k141_61_42 | -
Phosphatidylethanolamine transport via ABC system (n-C12:0, periplasm) | ATP [cytosol] + H2O [cytosol] + Phosphatidylethanolamine (didodecanoyl, n-C12:0) [cytosol] → ADP [cytosol] + H+ [cytosol] + Phosphatidylethanolamine (didodecanoyl, n-C12:0) [periplasm] + Phosphate [cytosol] | several | - | k141_61_42 | -
Phosphatidylethanolamine transport via ABC system (n-C14:0, periplasm) | ATP [cytosol] + H2O [cytosol] + Phosphatidylethanolamine (ditetradecanoyl, n-C14:0) [cytosol] → ADP [cytosol] + H+ [cytosol] + Phosphatidylethanolamine (ditetradecanoyl, n-C14:0) [periplasm] + Phosphate [cytosol] | several | - | k141_61_42 | -
Phosphatidylethanolamine transport via ABC system (n-C14:1, periplasm) | ATP [cytosol] + H2O [cytosol] + Phosphatidylethanolamine (ditetradec-7-enoyl, n-C14:1) [cytosol] → ADP [cytosol] + H+ [cytosol] + Phosphatidylethanolamine (ditetradec-7-enoyl, n-C14:1) [periplasm] + Phosphate [cytosol] | several | - | k141_61_42 | -
Phosphatidylethanolamine transport via ABC system (n-C16:0, periplasm) | ATP [cytosol] + H2O [cytosol] + Phosphatidylethanolamine (dihexadecanoyl, n-C16:0) [cytosol] → ADP [cytosol] + H+ [cytosol] + Phosphatidylethanolamine (dihexadecanoyl, n-C16:0) [periplasm] + Phosphate [cytosol] | several | - | k141_61_42 | -
Phosphatidylethanolamine transport via ABC system (n-C16:1, periplasm) | ATP [cytosol] + H2O [cytosol] + Phosphatidylethanolamine (dihexadec-9enoyl, n-C16:1) [cytosol] → ADP [cytosol] + H+ [cytosol] + Phosphatidylethanolamine (dihexadec-9enoyl, n-C16:1) [periplasm] + Phosphate [cytosol] | several | - | k141_61_42 | -
Phosphatidylethanolamine transport via ABC system (n-C18:0, periplasm) | ATP [cytosol] + H2O [cytosol] + Phosphatidylethanolamine (dioctadecanoyl, n-C18:0) [cytosol] → ADP [cytosol] + H+ [cytosol] + Phosphatidylethanolamine (dioctadecanoyl, n-C18:0) [periplasm] + Phosphate [cytosol] | several | - | k141_61_42 | -
Phosphatidylethanolamine transport via ABC system (n-C18:1, periplasm) | ATP [cytosol] + H2O [cytosol] + Phosphatidylethanolamine (dioctadec-11-enoyl, n-C18:1) [cytosol] → ADP [cytosol] + H+ [cytosol] + Phosphatidylethanolamine (dioctadec-11-enoyl, n-C18:1) [periplasm] + Phosphate [cytosol] | several | - | k141_61_42 | -
Phosphatidylglycerol transport via ABC system (n-C12:0, periplasm) | ATP [cytosol] + H2O [cytosol] + Phosphatidylglycerol (didodecanoyl, n-C12:0) [cytosol] → ADP [cytosol] + H+ [cytosol] + Phosphatidylglycerol (didodecanoyl, n-C12:0) [periplasm] + Phosphate [cytosol] | several | - | k141_61_42 | -
Phosphatidylglycerol transport via ABC system (n-C14:0, periplasm) | ATP [cytosol] + H2O [cytosol] + Phosphatidylglycerol (ditetradecanoyl, n-C14:0) [cytosol] → ADP [cytosol] + H+ [cytosol] + Phosphatidylglycerol (ditetradecanoyl, n-C14:0) [periplasm] + Phosphate [cytosol] | several | - | k141_61_42 | -
Phosphatidylglycerol transport via ABC system (n-C14:1, periplasm) | ATP [cytosol] + H2O [cytosol] + Phosphatidylglycerol (ditetradec-7-enoyl, n-C14:1) [cytosol] → ADP [cytosol] + H+ [cytosol] + Phosphatidylglycerol (ditetradec-7-enoyl, n-C14:1) [periplasm] + Phosphate [cytosol] | several | - | k141_61_42 | -
Phosphatidylglycerol transport via ABC system (n-C16:0, periplasm) | ATP [cytosol] + H2O [cytosol] + Phosphatidylglycerol (dihexadecanoyl, n-C16:0) [cytosol] → ADP [cytosol] + H+ [cytosol] + Phosphatidylglycerol (dihexadecanoyl, n-C16:0) [periplasm] + Phosphate [cytosol] | several | - | k141_61_42 | -
Phosphatidylglycerol transport via ABC system (n-C16:1, periplasm) | ATP [cytosol] + H2O [cytosol] + Phosphatidylglycerol (dihexadec-9-enoyl, n-C16:1) [cytosol] → ADP [cytosol] + H+ [cytosol] + Phosphatidylglycerol (dihexadec-9-enoyl, n-C16:1) [periplasm] + Phosphate [cytosol] | several | - | k141_61_42 | -
Phosphatidylglycerol transport via ABC system (n-C18:0, periplasm) | ATP [cytosol] + H2O [cytosol] + Phosphatidylglycerol (dioctadecanoyl, n-C18:0) [cytosol] → ADP [cytosol] + H+ [cytosol] + Phosphatidylglycerol (dioctadecanoyl, n-C18:0) [periplasm] + Phosphate [cytosol] | several | - | k141_61_42 | -
Phosphatidylglycerol transport via ABC system (n-C18:1, periplasm) | ATP [cytosol] + H2O [cytosol] + Phosphatidylglycerol (dioctadec-11-enoyl, n-C18:1) [cytosol] → ADP [cytosol] + H+ [cytosol] + Phosphatidylglycerol (dioctadec-11-enoyl, n-C18:1) [periplasm] + Phosphate [cytosol] | several | - | k141_61_42 | -
Phosphatidylglycerophosphate transport via ABC system (n-C12:0, periplasm) | ATP [cytosol] + H2O [cytosol] + Phosphatidylglycerophosphate (didodecanoyl, n-C12:0) [cytosol] → ADP [cytosol] + H+ [cytosol] + Phosphatidylglycerophosphate (didodecanoyl, n-C12:0) [periplasm] + Phosphate [cytosol] | several | - | k141_61_42 | -
Phosphatidylglycerophosphate transport via ABC system (n-C14:0, periplasm) | ATP [cytosol] + H2O [cytosol] + Phosphatidylglycerophosphate (ditetradecanoyl, n-C14:0) [cytosol] → ADP [cytosol] + H+ [cytosol] + Phosphatidylglycerophosphate (ditetradecanoyl, n-C14:0) [periplasm] + Phosphate [cytosol] | several | - | k141_61_42 | -
Phosphatidylglycerophosphate transport via ABC system (n-C14:1, periplasm) | ATP [cytosol] + H2O [cytosol] + Phosphatidylglycerophosphate (ditetradec-7-enoyl, n-C14:1) [cytosol] → ADP [cytosol] + H+ [cytosol] + Phosphatidylglycerophosphate (ditetradec-7-enoyl, n-C14:1) [periplasm] + Phosphate [cytosol] | several | - | k141_61_42 | -
Phosphatidylglycerophosphate transport via ABC system (n-C16:0, periplasm) | ATP [cytosol] + H2O [cytosol] + Phosphatidylglycerophosphate (dihexadecanoyl, n-C16:0) [cytosol] → ADP [cytosol] + H+ [cytosol] + Phosphatidylglycerophosphate (dihexadecanoyl, n-C16:0) [periplasm] + Phosphate [cytosol] | several | - | k141_61_42 | -
Phosphatidylglycerophosphate transport via ABC system (n-C16:1, periplasm) | ATP [cytosol] + H2O [cytosol] + Phosphatidylglycerophosphate (dihexadec-9-enoyl, n-C16:1) [cytosol] → ADP [cytosol] + H+ [cytosol] + Phosphatidylglycerophosphate (dihexadec-9-enoyl, n-C16:1) [periplasm] + Phosphate [cytosol] | several | - | k141_61_42 | -
Phosphatidylglycerophosphate transport via ABC system (n-C18:0, periplasm) | ATP [cytosol] + H2O [cytosol] + Phosphatidylglycerophosphate (dioctadecanoyl, n-C18:0) [cytosol] → ADP [cytosol] + H+ [cytosol] + Phosphatidylglycerophosphate (dioctadecanoyl, n-C18:0) [periplasm] + Phosphate [cytosol] | several | - | k141_61_42 | -
Phosphatidylglycerophosphate transport via ABC system (n-C18:1, periplasm) | ATP [cytosol] + H2O [cytosol] + Phosphatidylglycerophosphate (dioctadec-11-enoyl, n-C18:1) [cytosol] → ADP [cytosol] + H+ [cytosol] + Phosphatidylglycerophosphate (dioctadec-11-enoyl, n-C18:1) [periplasm] + Phosphate [cytosol] | several | - | k141_61_42 | -
L-phenylalanine reversible transport via proton symport (periplasm) | H+ [periplasm] + L-Phenylalanine [periplasm] → H+ [cytosol] + L-Phenylalanine [cytosol] | several | - | k141_61_17 | -
Na+/Propionate symporter (periplasm) | Sodium [periplasm] + Propionate (n-C3:0) [periplasm] → Sodium [cytosol] + Propionate (n-C3:0) [cytosol] | several | - | k141_2_187 | -
L-proline transport via ABC system (periplasm) | ATP [cytosol] + H2O [cytosol] + L-Proline [periplasm] → ADP [cytosol] + H+ [cytosol] + Phosphate [cytosol] + L-Proline [cytosol] | several | - | k141_39_176 or k141_61_9 or (k141_10_52 and k141_19_53 and k141_19_55) or (k141_2_127 and k141_2_130 and k141_2_131 and k141_2_132 and k141_2_133) | -
L-proline reversible transport via proton symport (periplasm) | H+ [periplasm] + L-Proline [periplasm] → H+ [cytosol] + L-Proline [cytosol] | several | - | k141_19_46 or k141_61_17 | -
Na+/Proline-L symporter (periplasm) | Sodium [periplasm] + L-Proline [periplasm] → Sodium [cytosol] + L-Proline [cytosol] | several | - | k141_2_187 | -
Putrescine transport via ABC system (periplasm) | ATP [cytosol] + H2O [cytosol] + Putrescine [periplasm] → ADP [cytosol] + H+ [cytosol] + Phosphate [cytosol] + Putrescine [cytosol] | several | 3.6.3.31 | k141_18_72 or k141_2_261 or k141_39_39 or k141_58_12 or k141_9_13 or (k141_18_121 and k141_39_39) or (k141_58_12 and k141_61_52) | -
Putrescine transport in via proton symport | H+ [periplasm] + Putrescine [periplasm] → H+ [cytosol] + Putrescine [cytosol] | several | - | k141_2_26 | -
Quinate transport (periplasm) | Quinate [periplasm] ⇌ Quinate [cytosol] | several | - | - | -
Quinateproton symport transport | H+ [periplasm] + Quinate [periplasm] → H+ [cytosol] + Quinate [cytosol] | several | - | k141_2_123 | -
R 3 Hydroxy acid transport diffusion C142   periplasm | 3 hydroxy 5Z 8Z tetradecedienic acid [periplasm] ⇌ 3 hydroxy 5Z 8Z tetradecedienic acid [cytosol] | several | - | - | -
D-ribose transport via ABC system (periplasm) | ATP [cytosol] + H2O [cytosol] + D-Ribose [periplasm] → ADP [cytosol] + H+ [cytosol] + Phosphate [cytosol] + D-Ribose [cytosol] | several | 3.6.3.17 | k141_51_46 or (k141_19_68 and k141_51_46) or (k141_19_65 and k141_19_66 and k141_19_67) or (k141_19_65 and k141_19_67 and k141_19_68) or (k141_19_65 and k141_19_67 and k141_51_46) or (k141_19_67 and k141_24_58 and k141_41_59) or (k141_19_65 and k141_19_66 and k141_19_67 and k141_19_68) | -
Salmochelin S4 transport via ABC system periplasm | ATP [cytosol] + H2O [cytosol] + Salmochelin-S4 [cytosol] → ADP [cytosol] + H+ [cytosol] + Phosphate [cytosol] + Salmochelin-S4 [periplasm] | several | - | k141_61_41 | -
Shikimate transport in via proton symport (periplasm) | H+ [periplasm] + Shikimate [periplasm] → H+ [cytosol] + Shikimate [cytosol] | several | - | k141_2_123 | -
Sulfite transport via ABC system (periplasm) | ATP [cytosol] + H2O [cytosol] + Sulfite [periplasm] → ADP [cytosol] + H+ [cytosol] + Phosphate [cytosol] + Sulfite [cytosol] | several | - | k141_39_176 or (k141_18_121 and k141_41_55) | -
Sucrose transport via PEP:Pyr  (periplasm) | Phosphoenolpyruvate [cytosol] + Sucrose [periplasm] → Pyruvate [cytosol] + Sucrose 6-phosphate [cytosol] | several | - | k141_32_11 or k141_64_16 | -
Thymine transport out via proton antiport  periplasm | H+ [periplasm] + Thymine [periplasm] → H+ [cytosol] + Thymine [cytosol] | several | - | k141_24_20 | -
Trinitrotoluene transport via diffusion  periplasm to cytosol  irreversible | 2 4 6 Trinitrotoluene [periplasm] → 2 4 6 Trinitrotoluene [cytosol] | several | - | - | -
Trehalose transport via PEP:Pyr PTS (periplasm) | Phosphoenolpyruvate [cytosol] + Trehalose [periplasm] → Pyruvate [cytosol] + Alpha,alpha'-Trehalose 6-phosphate [cytosol] | several | 2.7.1.69 | k141_32_11 | -
L-tryptophan reversible transport via proton symport (periplasm) | H+ [periplasm] + L-Tryptophan [periplasm] → H+ [cytosol] + L-Tryptophan [cytosol] | several | - | k141_61_17 | -
L-tyrosine reversible transport via proton symport (periplasm) | H+ [periplasm] + L-Tyrosine [periplasm] → H+ [cytosol] + L-Tyrosine [cytosol] | several | - | k141_61_17 | -
UHBZ1t LPAREN pp RPAREN | 4-Hydroxybenzoate [periplasm] + H+ [periplasm] → 4-Hydroxybenzoate [cytosol] + H+ [cytosol] | several | - | k141_18_63 | -
Uric acid transporter | H+ [periplasm] + Urate [periplasm] → H+ [cytosol] + Urate [cytosol] | several | - | k141_52_42 | -
Uracil transport in via proton symport (periplasm) | H+ [periplasm] + Uracil [periplasm] → H+ [cytosol] + Uracil [cytosol] | several | - | k141_52_21 or k141_52_42 | -
Urea transport via facilitate diffusion (periplasm) | Urea [periplasm] ⇌ Urea [cytosol] | several | - | k141_32_12 | -
Xanthine transport in via proton symport (periplasm) | H+ [periplasm] + Xanthine [periplasm] → H+ [cytosol] + Xanthine [cytosol] | several | - | k141_52_21 or k141_52_42 | -
D-xylose transport via ABC system (periplasm) | ATP [cytosol] + H2O [cytosol] + D-Xylose [periplasm] → ADP [cytosol] + H+ [cytosol] + Phosphate [cytosol] + D-Xylose [cytosol] | several | - | (k141_51_46 and k141_51_47) or (k141_51_45 and k141_51_46 and k141_51_47) | -
D-xylose transport in via proton symport (periplasm) | H+ [periplasm] + D-Xylose [periplasm] → H+ [cytosol] + D-Xylose [cytosol] | several | - | k141_64_17 | -
Autoinducer-2 ABC transporter | ATP [cytosol] + H2O [cytosol] + (2R,4S)-2-methyl-2,3,3,4-tetrahydroxytetrahydrofuran [periplasm] → ADP [cytosol] + H+ [cytosol] + (2R,4S)-2-methyl-2,3,3,4-tetrahydroxytetrahydrofuran [cytosol] + Phosphate [cytosol] | several | - | k141_19_68 and k141_2_130 | -
Quorum signal AI-2 exporter | (2R,4S)-2-methyl-2,3,3,4-tetrahydroxytetrahydrofuran [cytosol] → (2R,4S)-2-methyl-2,3,3,4-tetrahydroxytetrahydrofuran [periplasm] | several | - | - | -
L-arabinose transport via ABC system (periplasm) | L-Arabinose [periplasm] + ATP [cytosol] + H2O [cytosol] → ADP [cytosol] + L-Arabinose [cytosol] + H+ [cytosol] + Phosphate [cytosol] | several | 3.6.3.17 | k141_19_66 or k141_51_43 or k141_51_46 | -
L-arabinose transport via proton antiport (periplasm) | L-Arabinose [cytosol] + H+ [periplasm] → L-Arabinose [periplasm] + H+ [cytosol] | several | - | - | -
L-arabinose transport via proton symport (periplasm) | L-Arabinose [periplasm] + H+ [periplasm] → L-Arabinose [cytosol] + H+ [cytosol] | several | - | k141_64_17 | -
Arsenate reversible transport via symport (periplasm) | Arsenate [periplasm] + H+ [periplasm] → Arsenate [cytosol] + H+ [cytosol] | several | - | k141_52_27 | -
Arsenate transporter via sodium antiport (periplasm) | Arsenate [cytosol] + Sodium [periplasm] → Arsenate [periplasm] + Sodium [cytosol] | several | - | k141_9_24 | -
Choline transport via ABC system (periplasm) | ATP [cytosol] + Choline [periplasm] + H2O [cytosol] → ADP [cytosol] + Choline [cytosol] + H+ [cytosol] + Phosphate [cytosol] | several | - | k141_41_55 | -
Choline transport via proton antiport (periplasm) | Choline [cytosol] + H+ [periplasm] → Choline [periplasm] + H+ [cytosol] | several | - | - | -
Citrate transport out via proton antiport (periplasm) | Citrate [cytosol] + H+ [periplasm] → Citrate [periplasm] + H+ [cytosol] | several | - | - | -
Citrate proton symport periplasm | Citrate [periplasm] + H+ [periplasm] → Citrate [cytosol] + H+ [cytosol] | several | - | k141_19_46 or k141_2_123 | -
D-carnitine transport via ABC system (periplasm) | ATP [cytosol] + D-Carnitine [periplasm] + H2O [cytosol] → ADP [cytosol] + D-Carnitine [cytosol] + H+ [cytosol] + Phosphate [cytosol] | several | - | k141_61_9 | -
L-carnitine/D-carnitine antiporter (periplasm) | D-Carnitine [cytosol] + L-Carnitine [periplasm] → D-Carnitine [periplasm] + L-Carnitine [cytosol] | several | - | - | -
D-carnitine outward transport (H+ antiport) | D-Carnitine [periplasm] + H+ [periplasm] → D-Carnitine [cytosol] + H+ [cytosol] | several | - | k141_19_46 | -
Chromate transport via ABC system (periplasm) | ATP [cytosol] + Chromate [periplasm] + H2O [cytosol] → ADP [cytosol] + Chromate [cytosol] + H+ [cytosol] + Phosphate [cytosol] | several | - | k141_39_176 or (k141_18_121 and k141_41_55) | -
Chromate transport out via proton antiport (cytoplasm to periplasm) | Chromate [cytosol] + H+ [periplasm] → Chromate [periplasm] + H+ [cytosol] | several | - | - | -
L-cysteine export via ABC system (cytoplasm to periplasm) | ATP [cytosol] + L-Cysteine [cytosol] + H2O [cytosol] → ADP [cytosol] + L-Cysteine [periplasm] + H+ [cytosol] + Phosphate [cytosol] | several | 3.6.3.21 | k141_24_52 or (k141_24_52 and k141_52_47) or (k141_24_52 and k141_61_42) | -
L-cysteine uptake via ABC system (periplasm) | ATP [cytosol] + L-Cysteine [periplasm] + H2O [cytosol] → ADP [cytosol] + L-Cysteine [cytosol] + H+ [cytosol] + Phosphate [cytosol] | several | 3.6.3.21 | (k141_10_50 and k141_10_51 and k141_10_53) or (k141_10_50 and k141_10_51 and k141_58_6) | -
D-arabinose transport via ABC system (periplasm) | D Arabinose [periplasm] + ATP [cytosol] + H2O [cytosol] → ADP [cytosol] + D Arabinose [cytosol] + H+ [cytosol] + Phosphate [cytosol] | several | - | k141_51_43 or k141_51_46 | -
D-arabinose transport via proton antiport (periplasm) | D Arabinose [cytosol] + H+ [periplasm] → D Arabinose [periplasm] + H+ [cytosol] | several | - | - | -
D-arabinose transport via proton symport (periplasm) | D Arabinose [periplasm] + H+ [periplasm] → D Arabinose [cytosol] + H+ [cytosol] | several | - | k141_64_17 | -
Glycine betaine transport via ABC system (periplasm) | ATP [cytosol] + Glycine betaine [periplasm] + H2O [cytosol] → ADP [cytosol] + Glycine betaine [cytosol] + H+ [cytosol] + Phosphate [cytosol] | several | - | k141_41_55 | -
Glycine betaine transport via proton antiport (periplasm) | Glycine betaine [cytosol] + H+ [periplasm] → Glycine betaine [periplasm] + H+ [cytosol] | several | - | - | -
Glycine betaine transport via proton symport (periplasm) | Glycine betaine [periplasm] + H+ [periplasm] → Glycine betaine [cytosol] + H+ [cytosol] | several | - | k141_19_46 | -
Glycine transport in via proton symport (periplasm) | Glycine [periplasm] + H+ [periplasm] → Glycine [cytosol] + H+ [cytosol] | several | - | k141_61_21 | -
Glycine transport via facillitated diffusion | Glycine [cytosol] ⇌ Glycine [periplasm] | several | - | k141_32_12 | -
Glutathione export via ABC system (cytoplasm to periplasm) | ATP [cytosol] + Reduced glutathione [cytosol] + H2O [cytosol] → ADP [cytosol] + Reduced glutathione [periplasm] + H+ [cytosol] + Phosphate [cytosol] | several | - | k141_24_52 or k141_61_42 or (k141_24_52 and k141_52_47) or (k141_24_52 and k141_61_42) | -
Reduced glutathione via ABC system (periplasm) | ATP [cytosol] + Reduced glutathione [periplasm] + H2O [cytosol] → ADP [cytosol] + Reduced glutathione [cytosol] + H+ [cytosol] + Phosphate [cytosol] | several | - | (k141_18_102 and k141_18_54 and k141_18_55) or (k141_18_102 and k141_18_54 and k141_18_55 and k141_18_56) | -
L-isoleucine transport via ABC system (periplasm) | ATP [cytosol] + H2O [cytosol] + L-Isoleucine [periplasm] → ADP [cytosol] + H+ [cytosol] + L-Isoleucine [cytosol] + Phosphate [cytosol] | several | - | (k141_2_130 and k141_2_131) or (k141_10_52 and k141_19_53 and k141_19_55) or (k141_2_130 and k141_2_131 and k141_2_133) | -
L-isoleucine transport out via proton antiport (periplasm) | H+ [periplasm] + L-Isoleucine [cytosol] → H+ [cytosol] + L-Isoleucine [periplasm] | several | - | k141_23_38 | -
L-isoleucine reversible transport via proton symport (periplasm) | H+ [periplasm] + L-Isoleucine [periplasm] → H+ [cytosol] + L-Isoleucine [cytosol] | several | - | k141_41_79 | -
Lactose transport via proton aniport (periplasm) | H+ [periplasm] + Lactose [cytosol] → H+ [cytosol] + Lactose [periplasm] | several | - | - | -
Lactose transport via proton symport (periplasm) | H+ [periplasm] + Lactose [periplasm] → H+ [cytosol] + Lactose [cytosol] | several | - | k141_10_23 | -
L-leucine transport via ABC system (periplasm) | ATP [cytosol] + H2O [cytosol] + L-Leucine [periplasm] → ADP [cytosol] + H+ [cytosol] + L-Leucine [cytosol] + Phosphate [cytosol] | several | - | (k141_2_130 and k141_2_131) or (k141_10_52 and k141_19_53 and k141_19_55) or (k141_2_130 and k141_2_131 and k141_2_133) or (k141_2_127 and k141_2_130 and k141_2_131 and k141_2_132 and k141_2_133) | -
L-leucine transport out via proton antiport (periplasm) | H+ [periplasm] + L-Leucine [cytosol] → H+ [cytosol] + L-Leucine [periplasm] | several | - | k141_23_38 | -
L-leucine reversible transport via proton symport (periplasm) | H+ [periplasm] + L-Leucine [periplasm] → H+ [cytosol] + L-Leucine [cytosol] | several | - | k141_41_79 | -
L-methionine transport via ABC system (periplasm) | ATP [cytosol] + H2O [cytosol] + L-Methionine [periplasm] → ADP [cytosol] + H+ [cytosol] + L-Methionine [cytosol] + Phosphate [cytosol] | several | - | (k141_28_7 and k141_28_8) or (k141_28_8 and k141_28_9) or (k141_10_52 and k141_19_53 and k141_19_55) | -
L-methionine tranport out via proton antiport (periplasm) | H+ [periplasm] + L-Methionine [cytosol] → H+ [cytosol] + L-Methionine [periplasm] | several | - | k141_23_38 | -
Manganese transport in via permease (no H+) | Manganese [cytosol] → Manganese [periplasm] | several | - | k141_32_33 | -
Manganese (Mn+2) transport in via proton symport (periplasm) | H+ [periplasm] + Manganese [periplasm] → H+ [cytosol] + Manganese [cytosol] | several | - | k141_24_63 or k141_39_80 | -
Spermidine transport via ABC system (periplasm) | ATP [cytosol] + H2O [cytosol] + Spermidine [periplasm] → ADP [cytosol] + H+ [cytosol] + Phosphate [cytosol] + Spermidine [cytosol] | several | 3.6.3.31 | k141_18_72 or k141_2_261 or k141_39_39 or k141_9_13 or (k141_18_121 and k141_39_39) or (k141_58_12 and k141_61_52) | -
Spermidine transport out via proton antiport (periplasm) | H+ [periplasm] + Spermidine [cytosol] → H+ [cytosol] + Spermidine [periplasm] | several | - | - | -
L-threonine transport via ABC system (periplasm) | ATP [cytosol] + H2O [cytosol] + L-Threonine [periplasm] → ADP [cytosol] + H+ [cytosol] + Phosphate [cytosol] + L-Threonine [cytosol] | several | - | k141_2_130 and k141_2_131 | -
L-threonine efflux transport via proton antiport (periplasm) | H+ [periplasm] + L-Threonine [cytosol] → H+ [cytosol] + L-Threonine [periplasm] | several | - | k141_23_34 | -
L-valine transport via ABC system (periplasm) | ATP [cytosol] + H2O [cytosol] + L-Valine [periplasm] → ADP [cytosol] + H+ [cytosol] + Phosphate [cytosol] + L-Valine [cytosol] | several | - | (k141_2_130 and k141_2_131) or (k141_10_52 and k141_19_53 and k141_19_55) or (k141_2_130 and k141_2_131 and k141_2_133) | -
L-valine transport out via proton antiport (periplasm) | H+ [periplasm] + L-Valine [cytosol] → H+ [cytosol] + L-Valine [periplasm] | several | - | k141_23_38 | -
L-valine reversible transport via proton symport (periplasm) | H+ [periplasm] + L-Valine [periplasm] → H+ [cytosol] + L-Valine [cytosol] | several | - | k141_41_79 | -

Subsystem: Transport, Inner Membrane